Lactobacillus plantarum strain RI-113 (Tjmoutinho/Lactobacillus): Pantothenate and CoA biosynthesis
Organism: Lactiplantibacillus plantarum
11 reactions and 8 genes.
The model file names no subsystems; reactions are grouped by the subsystem or pathway that their identifiers have in BiGG, VMH, KEGG or MetaCyc, so a group may be only a fragment of its pathway.

1. ATP:pantothenate 4'-phosphotransferase, EC 2.7.1.33
   ATP + PAN <=> ADP + H+ + 4-phosphopantothenate  (cytosol)
   Genes: 1590_._384_._peg_._1841 or 1590_._384_._peg_._1841

2. (R)-4'-Phosphopantothenate:L-cysteine ligase, EC 6.3.2.5
   CTP + L-Cysteine + 4-phosphopantothenate => PPi + CMP + 2 H+ + (R)-4'-Phosphopantothenoyl-L-cysteine  (cytosol)
   Genes: 1590_._384_._peg_._1242

3. ATP:pantothenate 4'-phosphotransferase, EC 2.7.1.33
   ATP + N-Pantothenoylcysteine <=> ADP + H+ + (R)-4'-Phosphopantothenoyl-L-cysteine  (cytosol)
   Genes: 1590_._384_._peg_._1841

4. N-[(R)-4'-Phosphopantothenoyl]-L-cysteine carboxy-lyase, EC 4.1.1.36
   H+ + (R)-4'-Phosphopantothenoyl-L-cysteine => CO2 + Phosphopantetheine  (cytosol)
   Genes: 1590_._384_._peg_._1242 and 1590_._384_._peg_._1242

5. ATP:pantetheine-4'-phosphate adenylyltransferase, EC 2.7.7.3
   ATP + Phosphopantetheine <=> PPi + Dephospho-CoA  (cytosol)
   Genes: 1590_._384_._peg_._784

6. ATP:dephospho-CoA 3'-phosphotransferase, EC 2.7.1.24
   ATP + Dephospho-CoA => ADP + CoA + H+  (cytosol)
   Genes: 1590_._384_._peg_._1337

7. ATP:pantothenate 4'-phosphotransferase, EC 2.7.1.33, 2.7.1.34
   ATP + Pantetheine <=> ADP + H+ + Phosphopantetheine  (cytosol)
   Genes: 1590_._384_._peg_._1841

8. (R)-4'-Phosphopantothenate:L-cysteine ligase, EC 6.3.2.5, 6.3.2.51
   ATP + L-Cysteine + 4-phosphopantothenate => PPi + AMP + 2 H+ + (R)-4'-Phosphopantothenoyl-L-cysteine  (cytosol)
   Genes: 1590_._384_._peg_._1242

9. (R)-Pantoate:NADP+ 2-oxidoreductase, EC 1.1.1.169
   NADP + Pantoate <=> NADPH + H+ + 2-Dehydropantoate  (cytosol)
   Genes: (1590_._384_._peg_._2393 or 1590_._384_._peg_._310 or 1590_._384_._peg_._509) or (1590_._384_._peg_._2393 or 1590_._384_._peg_._310 or 1590_._384_._peg_._509)

10. 5,10-Methylenetetrahydrofolate:3-methyl-2-oxobutanoate hydroxymethyltransferase, EC 2.1.2.11
   H2O + 3-Methyl-2-oxobutanoate + 5-10-Methylenetetrahydrofolate <=> Tetrahydrofolate + 2-Dehydropantoate  (cytosol)
   Genes: 1590_._384_._peg_._370

11. CoA:apo-[acyl-carrier-protein] pantetheinephosphotransferase, EC 2.7.8.-, 2.7.8.7
   CoA + apo-ACP => Adenosine 3-5-bisphosphate + ACP  (cytosol)

Genes: 1590_._384_._peg_._1242, 1590_._384_._peg_._1337, 1590_._384_._peg_._784, 1590_._384_._peg_._1841, 1590_._384_._peg_._2393, 1590_._384_._peg_._310, 1590_._384_._peg_._509, 1590_._384_._peg_._370